A KEGG organism pathway
Organism: Vreelandella titanicae (Prokaryotes > Bacteria > other Gammaproteobacteria > Vreelandella)
Projected from a reference pathway through KEGG orthologs, so not all of it need apply to this organism.
Only part of this genome's gene assignments is listed here. (part 3 of 3)

Further reactions:
  Phosphatidyl-N-dimethylethanolamine <=> Phosphatidylcholine. S-Adenosyl-L-methionine + Phosphatidyl-N-dimethylethanolamine <=> S-Adenosyl-L-homocysteine + Phosphatidylcholine (R01320, EC 2.1.1.71). Catalysed by phosphatidylethanolamine/phosphatidyl-N-methylethanolamine N-methyltransferase: HZS52_01030, HZS52_23895.
  ADP <=> ATP. ATP + NDP <=> ADP + Nucleoside triphosphate (R00331, EC 2.7.4.6). Catalysed by nucleoside-diphosphate kinase: ndk (HZS52_00780).
  L-Glutamate 5-semialdehyde <=> L-Glutamyl 5-phosphate. L-Glutamate 5-semialdehyde + Orthophosphate + NADP+ <=> L-Glutamyl 5-phosphate + NADPH + H+ (R03313, EC 1.2.1.41). Catalysed by glutamate-5-semialdehyde dehydrogenase: HZS52_15265.
  N-Acetyl-L-glutamate 5-semialdehyde <=> N-Acetyl-L-glutamate 5-phosphate. N-Acetyl-L-glutamate 5-semialdehyde + Orthophosphate + NADP+ <=> N-Acetyl-L-glutamate 5-phosphate + NADPH + H+ (R03443, EC 1.2.1.38). Catalysed by N-acetyl-gamma-glutamyl-phosphate reductase: HZS52_04470.
  S-Adenosylmethioninamine + Putrescine <=> Spermidine. S-Adenosylmethioninamine + Putrescine <=> 5'-Methylthioadenosine + Spermidine (R01920, EC 2.5.1.16). Catalysed by spermidine synthase: speE (HZS52_06070).
  sn-Glycerol 3-phosphate <=> Glycerone phosphate. sn-Glycerol 3-phosphate + NAD+ <=> Glycerone phosphate + NADH + H+ (R00842, EC 1.1.1.94). Catalysed by glycerol-3-phosphate dehydrogenase (NAD(P)+): HZS52_19435.
  sn-Glycerol 3-phosphate <=> Glycerone phosphate. sn-Glycerol 3-phosphate + NADP+ <=> Glycerone phosphate + NADPH + H+ (R00844, EC 1.1.1.94). Catalysed by glycerol-3-phosphate dehydrogenase (NAD(P)+): HZS52_19435.
  sn-Glycerol 3-phosphate <=> Glycerone phosphate. sn-Glycerol 3-phosphate + FAD <=> Glycerone phosphate + FADH2 (R00848, EC 1.1.5.3). Catalysed by glycerol-3-phosphate dehydrogenase: HZS52_18260.
  sn-Glycerol 3-phosphate <=> 1-Acyl-sn-glycerol 3-phosphate. Acyl phosphate + sn-Glycerol 3-phosphate <=> 1-Acyl-sn-glycerol 3-phosphate + Orthophosphate (R12241, EC 2.3.1.275). Catalysed by acyl phosphate:glycerol-3-phosphate acyltransferase: plsY (HZS52_11250).
  D-Ribulose 5-phosphate <=> D-Xylulose 5-phosphate (R01529, EC 5.1.3.1). Catalysed by ribulose-phosphate 3-epimerase: rpe (HZS52_13610).
  2-Polyprenyl-6-methoxyphenol <=> 2-Polyprenyl-6-methoxy-1,4-benzoquinone. 2-Polyprenyl-6-methoxyphenol + Oxygen <=> 2-Polyprenyl-6-methoxy-1,4-benzoquinone + H2O (R08773, EC 1.14.13.-). Catalysed by 2-octaprenyl-6-methoxyphenol hydroxylase: ubiH.
  2-Polyprenyl-6-methoxy-1,4-benzoquinone <=> 2-Polyprenyl-3-methyl-6-methoxy-1,4-benzoquinone. 2-Polyprenyl-6-methoxy-1,4-benzoquinone + S-Adenosyl-L-methionine <=> 2-Polyprenyl-3-methyl-6-methoxy-1,4-benzoquinone + S-Adenosyl-L-homocysteine (R08774). Catalysed by demethylmenaquinone methyltransferase / 2-methoxy-6-polyprenyl-1,4-benzoquinol methylase: ubiE.
  2-Polyprenyl-3-methyl-6-methoxy-1,4-benzoquinone <=> 2-Polyprenyl-3-methyl-5-hydroxy-6-methoxy-1,4-benzoquinone. 2-Polyprenyl-3-methyl-6-methoxy-1,4-benzoquinone + Reduced acceptor + Oxygen <=> 2-Polyprenyl-3-methyl-5-hydroxy-6-methoxy-1,4-benzoquinone + Acceptor + H2O (R08775, EC 1.14.13.-). Catalysed by 3-demethoxyubiquinol 3-hydroxylase: HZS52_00505; 3-demethoxyubiquinol 3-hydroxylase: coq7.
  D-Fructose 6-phosphate <=> D-Fructose 1,6-bisphosphate. ATP + D-Fructose 6-phosphate <=> ADP + D-Fructose 1,6-bisphosphate (R00756, EC 2.7.1.11). Catalysed by ATP-dependent phosphofructokinase / diphosphate-dependent phosphofructokinase: HZS52_17885.
  D-Fructose 1,6-bisphosphate <=> Glycerone phosphate + D-Glyceraldehyde 3-phosphate (R01068, EC 4.1.2.13). Catalysed by fructose-bisphosphate aldolase, class II: HZS52_04115; fructose-bisphosphate aldolase, class I: HZS52_08395.
  D-Glyceraldehyde 3-phosphate <=> Glycerone phosphate (R01015, EC 5.3.1.1). Catalysed by triosephosphate isomerase (TIM): HZS52_02525.
  D-Glyceraldehyde 3-phosphate <=> 3-Phospho-D-glyceroyl phosphate. D-Glyceraldehyde 3-phosphate + Orthophosphate + NAD+ <=> 3-Phospho-D-glyceroyl phosphate + NADH + H+ (R01061, EC 1.2.1.12). Catalysed by glyceraldehyde 3-phosphate dehydrogenase (phosphorylating): gap (HZS52_14505), HZS52_15370.
  D-Glyceraldehyde 3-phosphate + D-Fructose 6-phosphate <=> D-Erythrose 4-phosphate + D-Xylulose 5-phosphate. D-Fructose 6-phosphate + D-Glyceraldehyde 3-phosphate <=> D-Erythrose 4-phosphate + D-Xylulose 5-phosphate (R01067, EC 2.2.1.1). Catalysed by transketolase: tkt (HZS52_04090), tkt (HZS52_11715), HZS52_11795, HZS52_11800.
  D-Glyceraldehyde 3-phosphate + Sedoheptulose 7-phosphate <=> D-Xylulose 5-phosphate + D-Ribose 5-phosphate. Sedoheptulose 7-phosphate + D-Glyceraldehyde 3-phosphate <=> D-Ribose 5-phosphate + D-Xylulose 5-phosphate (R01641, EC 2.2.1.1). Catalysed by transketolase: tkt, HZS52_11795, HZS52_11800.
  D-Ribose 5-phosphate <=> 5-Phospho-alpha-D-ribose 1-diphosphate. ATP + D-Ribose 5-phosphate <=> AMP + 5-Phospho-alpha-D-ribose 1-diphosphate (R01049, EC 2.7.6.1). Catalysed by ribose-phosphate pyrophosphokinase: HZS52_12290.
  D-Ribose 5-phosphate <=> D-Ribulose 5-phosphate (R01056, EC 5.3.1.6). Catalysed by ribose 5-phosphate isomerase A: rpiA (HZS52_04270); ribose 5-phosphate isomerase B: HZS52_11725.
  D-Glyceraldehyde 3-phosphate + Sedoheptulose 7-phosphate <=> D-Erythrose 4-phosphate + D-Fructose 6-phosphate. Sedoheptulose 7-phosphate + D-Glyceraldehyde 3-phosphate <=> D-Erythrose 4-phosphate + D-Fructose 6-phosphate (R08575, EC 2.2.1.2). Catalysed by transaldolase: tal (HZS52_11720), tal (HZS52_16550), tal (HZS52_22095).
  D-Fructose 6-phosphate <=> D-Fructose 1,6-bisphosphate. Diphosphate + D-Fructose 6-phosphate <=> Orthophosphate + D-Fructose 1,6-bisphosphate (R00764, EC 2.7.1.90). Catalysed by ATP-dependent phosphofructokinase / diphosphate-dependent phosphofructokinase: HZS52_17885.
  2-Oxoadipate <=> Glutaryl-CoA. 2-Oxoadipate + CoA + NAD+ <=> Glutaryl-CoA + CO2 + NADH + H+ (R01933, EC 1.2.1.-). Catalysed by dihydrolipoyl dehydrogenase: lpdA; 2-oxoglutarate dehydrogenase E2 component (dihydrolipoamide succinyltransferase): odhB.
  Glutaryl-CoA <=> Crotonoyl-CoA. Glutaryl-CoA + Electron-transferring flavoprotein <=> Crotonoyl-CoA + Reduced electron-transferring flavoprotein + CO2 (R02488, EC 1.3.8.6). Catalysed by glutaryl-CoA dehydrogenase: HZS52_00440.
  Indole <=> L-Tryptophan. L-Serine + Indole <=> L-Tryptophan + H2O (R00674, EC 4.2.1.20). Catalysed by tryptophan synthase alpha chain: HZS52_12495, HZS52_15630; tryptophan synthase beta chain: trpB.
  S-Adenosyl-L-methionine <=> S-Adenosylmethioninamine. S-Adenosyl-L-methionine + H+ <=> S-Adenosylmethioninamine + CO2 (R00178, EC 4.1.1.50). Catalysed by S-adenosylmethionine decarboxylase: speD (HZS52_11170).
  L-Arginine <=> Agmatine. L-Arginine <=> Agmatine + CO2 (R00566, EC 4.1.1.19). Catalysed by arginine decarboxylase: speA (HZS52_09850).
  Agmatine <=> Putrescine. Agmatine + H2O <=> Putrescine + Urea (R01157, EC 3.5.3.11). Catalysed by agmatinase: speB (HZS52_07330).
  Agmatine <=> N-Carbamoylputrescine. Agmatine + H2O <=> N-Carbamoylputrescine + Ammonia (R01416, EC 3.5.3.12). Catalysed by agmatine deiminase: aguA (HZS52_08110).
  Prephenate <=> 3-(4-Hydroxyphenyl)pyruvate. Prephenate + NAD+ <=> 3-(4-Hydroxyphenyl)pyruvate + CO2 + NADH + H+ (R01728, EC 1.3.1.12). Catalysed by cyclohexadieny/prephenate dehydrogenase / 3-phosphoshikimate 1-carboxyvinyltransferase: HZS52_17750.
  Isocitrate <=> 2-Oxoglutarate. Isocitrate + NAD+ <=> 2-Oxoglutarate + CO2 + NADH + H+ (R00709, EC 1.1.1.41). Catalysed by isocitrate dehydrogenase (NAD+): HZS52_11035.
  Isocitrate <=> Oxalosuccinate. Isocitrate + NADP+ <=> Oxalosuccinate + NADPH + H+ (R01899, EC 1.1.1.42). Catalysed by isocitrate dehydrogenase: HZS52_21725.
  Oxalosuccinate <=> 2-Oxoglutarate. Oxalosuccinate <=> 2-Oxoglutarate + CO2 (R00268, EC 1.1.1.42). Catalysed by isocitrate dehydrogenase: HZS52_21725.
  (S)-Malate <=> Fumarate. (S)-Malate <=> Fumarate + H2O (R01082, EC 4.2.1.2). Catalysed by fumarate hydratase, class I: HZS52_17045; fumarate hydratase, class II: HZS52_15750.
  D-Glucose 1-phosphate <=> alpha-D-Glucose 6-phosphate (R00959, EC 5.4.2.2). Catalysed by phosphoglucomutase: HZS52_20400; phosphomannomutase / phosphoglucomutase: HZS52_01540.
  alpha-D-Glucose 6-phosphate <=> beta-D-Glucose 6-phosphate (R02739, EC 5.1.3.15, 5.3.1.9). Catalysed by glucose-6-phosphate 1-epimerase: HZS52_21835; glucose-6-phosphate isomerase: pgi (HZS52_14470), pgi (HZS52_19725).
  beta-D-Glucose 6-phosphate <=> D-Glucono-1,5-lactone 6-phosphate. beta-D-Glucose 6-phosphate + NADP+ <=> D-Glucono-1,5-lactone 6-phosphate + NADPH + H+ (R02736, EC 1.1.1.363, 1.1.1.49). Catalysed by glucose-6-phosphate 1-dehydrogenase: zwf (HZS52_14610).
  D-Glucono-1,5-lactone 6-phosphate <=> 6-Phospho-D-gluconate. D-Glucono-1,5-lactone 6-phosphate + H2O <=> 6-Phospho-D-gluconate (R02035, EC 3.1.1.31). Catalysed by 6-phosphogluconolactonase: pgl (HZS52_14615).
  beta-D-Glucose 6-phosphate <=> D-Glucono-1,5-lactone 6-phosphate. beta-D-Glucose 6-phosphate + NAD+ <=> D-Glucono-1,5-lactone 6-phosphate + NADH + H+ (R10907, EC 1.1.1.363). Catalysed by glucose-6-phosphate 1-dehydrogenase: zwf.
  alpha-D-Glucose 6-phosphate <=> beta-D-Fructose 6-phosphate (R02740, EC 5.3.1.9). Catalysed by glucose-6-phosphate isomerase: pgi.
  alpha-D-Glucose 6-phosphate <=> D-Fructose 6-phosphate (R13199, EC 5.3.1.9). Catalysed by glucose-6-phosphate isomerase: pgi.
  D-Glucose 1-phosphate <=> D-Glucose 6-phosphate (R08639, EC 5.4.2.2). Catalysed by phosphoglucomutase: HZS52_20400; phosphomannomutase / phosphoglucomutase: HZS52_01540.
  D-Glucose 6-phosphate <=> D-Glucose. ATP + D-Glucose <=> ADP + D-Glucose 6-phosphate (R00299, EC 2.7.1.2). Catalysed by glucokinase: glk (HZS52_14670).
  D-Glucono-1,5-lactone <=> D-Gluconic acid. D-Glucono-1,5-lactone + H2O <=> D-Gluconic acid (R01519, EC 3.1.1.17). Catalysed by gluconolactonase: HZS52_06650, HZS52_06850, HZS52_12965.
  D-Gluconic acid <=> 6-Phospho-D-gluconate. ATP + D-Gluconic acid <=> ADP + 6-Phospho-D-gluconate (R01737, EC 2.7.1.12). Catalysed by gluconokinase: HZS52_22200.
  D-Glucose <=> D-Glucono-1,5-lactone. D-Glucose + Ubiquinone <=> D-Glucono-1,5-lactone + Ubiquinol (R06620, EC 1.1.5.2). Catalysed by quinoprotein glucose dehydrogenase: HZS52_19655, HZS52_23565.
  D-Glucose 6-phosphate <=> D-Fructose 6-phosphate (R00771, EC 5.3.1.9). Catalysed by glucose-6-phosphate isomerase: pgi.
  1D-myo-Inositol 3-phosphate <=> myo-Inositol. 1D-myo-Inositol 3-phosphate + H2O <=> myo-Inositol + Orthophosphate (R01187, EC 3.1.3.25). Catalysed by myo-inositol-1(or 4)-monophosphatase: HZS52_00750, HZS52_17680, HZS52_23485.
  myo-Inositol <=> 2,4,6/3,5-Pentahydroxycyclohexanone. myo-Inositol + NAD+ <=> 2,4,6/3,5-Pentahydroxycyclohexanone + NADH + H+ (R01183, EC 1.1.1.18). Catalysed by myo-inositol 2-dehydrogenase / D-chiro-inositol 1-dehydrogenase: iolG (HZS52_07710).
  L-Homoserine <=> O-Succinyl-L-homoserine. Succinyl-CoA + L-Homoserine <=> CoA + O-Succinyl-L-homoserine (R01777, EC 2.3.1.46). Catalysed by homoserine O-acetyltransferase/O-succinyltransferase: HZS52_00515, HZS52_02355.
  Succinate <=> Succinyl-CoA. ATP + Succinate + CoA <=> ADP + Orthophosphate + Succinyl-CoA (R00405, EC 6.2.1.5). Catalysed by succinyl-CoA synthetase alpha subunit: sucD (HZS52_21950); succinyl-CoA synthetase beta subunit: sucC (HZS52_21955).
  Succinate <=> Fumarate. Quinone + Succinate <=> Hydroquinone + Fumarate (R02164, EC 1.3.5.1). Catalysed by succinate dehydrogenase flavoprotein subunit: HZS52_21980; succinate dehydrogenase iron-sulfur subunit: HZS52_21975; succinate dehydrogenase cytochrome b subunit: sdhC (HZS52_21990); succinate dehydrogenase membrane anchor subunit: sdhD (HZS52_21985).
  L-Threonine <=> Glycine. L-Threonine <=> Glycine + Acetaldehyde (R00751, EC 4.1.2.48). Catalysed by threonine aldolase: HZS52_13045, ltaE (HZS52_23320).
  L-Threonine <=> 2-Oxobutanoate. L-Threonine <=> 2-Oxobutanoate + Ammonia (R00996, EC 4.3.1.19). Catalysed by threonine dehydratase: ilvA.
  Penicillin <=> Penicilloic acid. Penicillin + H2O <=> Penicilloic acid (R06363, EC 3.5.2.6). Catalysed by beta-lactamase class A: HZS52_09260.
  Fe-coproporphyrin III <=> Coproporphyrin III. Fe-coproporphyrin III + 2 H+ <=> Coproporphyrin III + Fe2+ (R11329, EC 4.99.1.9). Catalysed by protoporphyrin/coproporphyrin ferrochelatase: HZS52_13180.
  Aminofructose 6-phosphate <=> Iminoerythrose 4-phosphate. Aminofructose 6-phosphate + D-Ribose 5-phosphate <=> Iminoerythrose 4-phosphate + Sedoheptulose 7-phosphate (R06590, EC 2.2.1.1). Catalysed by transketolase: tkt, HZS52_11795, HZS52_11800.
  AMP <=> ADP. ATP + AMP <=> 2 ADP (R00127, EC 2.7.4.3). Catalysed by adenylate kinase: adk (HZS52_10335).
  IMP <=> 1-(5'-Phosphoribosyl)-5-formamido-4-imidazolecarboxamide. IMP + H2O <=> 1-(5'-Phosphoribosyl)-5-formamido-4-imidazolecarboxamide (R01127, EC 3.5.4.10). Catalysed by phosphoribosylaminoimidazolecarboxamide formyltransferase / IMP cyclohydrolase: purH (HZS52_17955).
  IMP <=> Xanthosine 5'-phosphate. IMP + NAD+ + H2O <=> Xanthosine 5'-phosphate + NADH + H+ (R01130, EC 1.1.1.205). Catalysed by IMP dehydrogenase: guaB (HZS52_00070), guaB (HZS52_24260).
  Xanthosine 5'-phosphate <=> Xanthine. Xanthosine 5'-phosphate + Diphosphate <=> Xanthine + 5-Phospho-alpha-D-ribose 1-diphosphate (R02142, EC 2.4.2.22, 2.4.2.8). Catalysed by hypoxanthine phosphoribosyltransferase: HZS52_15875; xanthine phosphoribosyltransferase: gpt (HZS52_15805).
  Xanthosine 5'-phosphate <=> Xanthosine. Xanthosine 5'-phosphate + H2O <=> Xanthosine + Orthophosphate (R02719, EC 3.1.3.5). Catalysed by 5'/3'-nucleotidase: surE (HZS52_11135); 5'-nucleotidase / UDP-sugar diphosphatase: HZS52_21105.
  Xanthosine <=> Xanthine. Xanthosine + Orthophosphate <=> Xanthine + alpha-D-Ribose 1-phosphate (R02297, EC 2.4.2.1). Catalysed by purine-nucleoside phosphorylase: deoD (HZS52_22885).
  L-Asparagine <=> L-Aspartate. L-Asparagine + H2O <=> L-Aspartate + Ammonia (R00485, EC 3.5.1.1). Catalysed by L-asparaginase: HZS52_07880, HZS52_10925, HZS52_15950; L-asparaginase / beta-aspartyl-peptidase: HZS52_06740.
  Sulfate <=> Adenylyl sulfate. ATP + Sulfate <=> Diphosphate + Adenylyl sulfate (R00529, EC 2.7.7.4). Catalysed by bifunctional enzyme CysN/CysC: cysN (HZS52_20450); sulfate adenylyltransferase subunit 1: cysN (HZS52_19790); sulfate adenylyltransferase subunit 2: cysD (HZS52_19795).
  N-Acetylornithine <=> L-Ornithine. N-Acetylornithine + H2O <=> Acetate + L-Ornithine (R00669, EC 3.5.1.16). Catalysed by acetylornithine deacetylase: argE (HZS52_03060), argE (HZS52_05825), argE (HZS52_07455).
  Ethanol <=> Acetaldehyde. Ethanol + NADP+ <=> Acetaldehyde + NADPH + H+ (R00746, EC 1.1.1.2). Catalysed by alcohol dehydrogenase (NADP+): HZS52_12210.
  Ethanol <=> Acetaldehyde. Ethanol + NAD+ <=> Acetaldehyde + NADH + H+ (R00754, EC 1.1.1.1). Catalysed by alcohol dehydrogenase: HZS52_04830; S-(hydroxymethyl)glutathione dehydrogenase / alcohol dehydrogenase: HZS52_11325; alcohol dehydrogenase, propanol-preferring: adhP (HZS52_10790).
  5-Phosphoribosylamine <=> 5-Phospho-alpha-D-ribose 1-diphosphate. 5-Phosphoribosylamine + Diphosphate + L-Glutamate <=> L-Glutamine + 5-Phospho-alpha-D-ribose 1-diphosphate + H2O (R01072, EC 2.4.2.14). Catalysed by amidophosphoribosyltransferase: purF (HZS52_15655).
  L-Leucine <=> 4-Methyl-2-oxopentanoate. L-Leucine + 2-Oxoglutarate <=> 4-Methyl-2-oxopentanoate + L-Glutamate (R01090, EC 2.6.1.42). Catalysed by branched-chain amino acid aminotransferase: HZS52_00670, HZS52_01210, HZS52_02460.
  Butanoyl-CoA <=> Crotonoyl-CoA. Butanoyl-CoA + NAD+ <=> Crotonoyl-CoA + NADH + H+ (R01171, EC 1.3.1.44). Catalysed by enoyl-[acyl-carrier protein] reductase / trans-2-enoyl-CoA reductase (NAD+): HZS52_11895.
  Butanoyl-CoA <=> Crotonoyl-CoA. Butanoyl-CoA + FAD <=> FADH2 + Crotonoyl-CoA (R01175, EC 1.3.8.7). Catalysed by acyl-CoA dehydrogenase: HZS52_20720.
  alpha-D-Glucose <=> beta-D-Glucose (R01602, EC 5.1.3.3). Catalysed by aldose 1-epimerase: HZS52_09145.
  beta-D-Glucose <=> beta-D-Glucose 6-phosphate. ATP + beta-D-Glucose <=> ADP + beta-D-Glucose 6-phosphate (R01600, EC 2.7.1.2). Catalysed by glucokinase: glk.
  Apo-[acyl-carrier protein] <=> Acyl-carrier protein. CoA + Apo-[acyl-carrier protein] <=> Adenosine 3',5'-bisphosphate + Acyl-carrier protein (R01625, EC 2.7.8.7). Catalysed by holo-[acyl-carrier protein] synthase: HZS52_18755.
  alpha-D-Glucose <=> alpha-D-Glucose 6-phosphate. ATP + alpha-D-Glucose <=> ADP + alpha-D-Glucose 6-phosphate (R01786, EC 2.7.1.2). Catalysed by glucokinase: glk.
  (S)-3-Hydroxybutanoyl-CoA <=> Acetoacetyl-CoA. (S)-3-Hydroxybutanoyl-CoA + NAD+ <=> Acetoacetyl-CoA + NADH + H+ (R01975, EC 1.1.1.35). Catalysed by 3-hydroxyacyl-CoA dehydrogenase / enoyl-CoA hydratase / 3-hydroxybutyryl-CoA epimerase / enoyl-CoA isomerase: fadB (HZS52_14200).
  N-Acetylornithine <=> N-Acetyl-L-glutamate 5-semialdehyde. N-Acetylornithine + 2-Oxoglutarate <=> N-Acetyl-L-glutamate 5-semialdehyde + L-Glutamate (R02283, EC 2.6.1.11). Catalysed by acetylornithine/N-succinyldiaminopimelate aminotransferase: HZS52_11915.
  (R,R)-Butane-2,3-diol <=> (R)-Acetoin. (R,R)-Butane-2,3-diol + NAD+ <=> (R)-Acetoin + NADH + H+ (R02946, EC 1.1.1.4). Catalysed by (R,R)-butanediol dehydrogenase / meso-butanediol dehydrogenase / diacetyl reductase: HZS52_15180.
  (S)-3-Hydroxybutanoyl-CoA <=> Crotonoyl-CoA. (S)-3-Hydroxybutanoyl-CoA <=> Crotonoyl-CoA + H2O (R03026, EC 4.2.1.150, 4.2.1.17). Catalysed by short-chain-enoyl-CoA hydratase: HZS52_22270; 3-hydroxyacyl-CoA dehydrogenase / enoyl-CoA hydratase / 3-hydroxybutyryl-CoA epimerase / enoyl-CoA isomerase: fadB.
  (S)-2-Methylbutanoyl-CoA <=> 2-Methylbut-2-enoyl-CoA. (S)-2-Methylbutanoyl-CoA + Acceptor <=> 2-Methylbut-2-enoyl-CoA + Reduced acceptor (R03172, EC 1.3.8.7). Catalysed by acyl-CoA dehydrogenase: HZS52_20720.
  Links (S)-2-Methylbutanoyl-CoA and CoA. (S)-2-Methylbutanoyl-CoA + Enzyme N6-(dihydrolipoyl)lysine <=> CoA + [Dihydrolipoyllysine-residue (2-methylpropanoyl)transferase] S-(2-methylbutanoyl)dihydrolipoyllysine (R03174, EC 2.3.1.168). Catalysed by 2-oxoisovalerate dehydrogenase E2 component (dihydrolipoyl transacylase): HZS52_16270.
  5-Phosphoribosylamine <=> 5'-Phosphoribosylglycinamide. ATP + 5-Phosphoribosylamine + Glycine <=> ADP + Orthophosphate + 5'-Phosphoribosylglycinamide (R04144, EC 6.3.4.13). Catalysed by phosphoribosylamine---glycine ligase: purD (HZS52_13250).
  5'-Phosphoribosylglycinamide <=> 5'-Phosphoribosyl-N-formylglycinamide. 10-Formyltetrahydrofolate + 5'-Phosphoribosylglycinamide <=> Tetrahydrofolate + 5'-Phosphoribosyl-N-formylglycinamide (R04325, EC 2.1.2.2). Catalysed by phosphoribosylglycinamide formyltransferase 1: purN (HZS52_15725).
  5'-Phosphoribosyl-N-formylglycinamide <=> 2-(Formamido)-N1-(5'-phosphoribosyl)acetamidine. ATP + 5'-Phosphoribosyl-N-formylglycinamide + L-Glutamine + H2O <=> ADP + Orthophosphate + 2-(Formamido)-N1-(5'-phosphoribosyl)acetamidine + L-Glutamate (R04463, EC 6.3.5.3). Catalysed by phosphoribosylformylglycinamidine synthase: purL (HZS52_10225).
  2-(Formamido)-N1-(5'-phosphoribosyl)acetamidine <=> Aminoimidazole ribotide. ATP + 2-(Formamido)-N1-(5'-phosphoribosyl)acetamidine <=> ADP + Orthophosphate + Aminoimidazole ribotide (R04208, EC 6.3.3.1). Catalysed by phosphoribosylformylglycinamidine cyclo-ligase: purM (HZS52_15730).
  Aminoimidazole ribotide <=> 5-Carboxyamino-1-(5-phospho-D-ribosyl)imidazole. ATP + Aminoimidazole ribotide + HCO3- <=> ADP + Orthophosphate + 5-Carboxyamino-1-(5-phospho-D-ribosyl)imidazole (R07404, EC 6.3.4.18). Catalysed by 5-(carboxyamino)imidazole ribonucleotide synthase: HZS52_12915.
  5-Carboxyamino-1-(5-phospho-D-ribosyl)imidazole <=> 1-(5-Phospho-D-ribosyl)-5-amino-4-imidazolecarboxylate (R07405, EC 5.4.99.18). Catalysed by 5-(carboxyamino)imidazole ribonucleotide mutase: purE (HZS52_12910).
  1-(5-Phospho-D-ribosyl)-5-amino-4-imidazolecarboxylate <=> 1-(5'-Phosphoribosyl)-5-amino-4-(N-succinocarboxamide)-imidazole. ATP + 1-(5-Phospho-D-ribosyl)-5-amino-4-imidazolecarboxylate + L-Aspartate <=> ADP + Orthophosphate + 1-(5'-Phosphoribosyl)-5-amino-4-(N-succinocarboxamide)-imidazole (R04591, EC 6.3.2.6). Catalysed by phosphoribosylaminoimidazole-succinocarboxamide synthase: purC (HZS52_10300).
  1-(5'-Phosphoribosyl)-5-amino-4-(N-succinocarboxamide)-imidazole <=> 1-(5'-Phosphoribosyl)-5-amino-4-imidazolecarboxamide. 1-(5'-Phosphoribosyl)-5-amino-4-(N-succinocarboxamide)-imidazole <=> Fumarate + 1-(5'-Phosphoribosyl)-5-amino-4-imidazolecarboxamide (R04559, EC 4.3.2.2). Catalysed by adenylosuccinate lyase: purB (HZS52_21750).
  1-(5'-Phosphoribosyl)-5-amino-4-imidazolecarboxamide <=> 1-(5'-Phosphoribosyl)-5-formamido-4-imidazolecarboxamide. 10-Formyltetrahydrofolate + 1-(5'-Phosphoribosyl)-5-amino-4-imidazolecarboxamide <=> Tetrahydrofolate + 1-(5'-Phosphoribosyl)-5-formamido-4-imidazolecarboxamide (R04560, EC 2.1.2.3). Catalysed by phosphoribosylaminoimidazolecarboxamide formyltransferase / IMP cyclohydrolase: purH.
  (2S,3S)-3-Hydroxy-2-methylbutanoyl-CoA <=> 2-Methylacetoacetyl-CoA. (2S,3S)-3-Hydroxy-2-methylbutanoyl-CoA + NAD+ <=> 2-Methylacetoacetyl-CoA + NADH + H+ (R04203, EC 1.1.1.35). Catalysed by 3-hydroxyacyl-CoA dehydrogenase / enoyl-CoA hydratase / 3-hydroxybutyryl-CoA epimerase / enoyl-CoA isomerase: fadB.
  (2S,3S)-3-Hydroxy-2-methylbutanoyl-CoA <=> 2-Methylbut-2-enoyl-CoA. (2S,3S)-3-Hydroxy-2-methylbutanoyl-CoA <=> 2-Methylbut-2-enoyl-CoA + H2O (R04204, EC 4.2.1.17). Catalysed by 3-hydroxyacyl-CoA dehydrogenase / enoyl-CoA hydratase / 3-hydroxybutyryl-CoA epimerase / enoyl-CoA isomerase: fadB.
  2-Octaprenyl-6-methoxy-1,4-benzoquinone <=> 2-Octaprenyl-3-methyl-6-methoxy-1,4-benzoquinone. 2-Octaprenyl-6-methoxy-1,4-benzoquinone + S-Adenosyl-L-methionine <=> 2-Octaprenyl-3-methyl-6-methoxy-1,4-benzoquinone + S-Adenosyl-L-homocysteine (R04990). Catalysed by demethylmenaquinone methyltransferase / 2-methoxy-6-polyprenyl-1,4-benzoquinol methylase: ubiE.
  2-Octaprenyl-3-methyl-5-hydroxy-6-methoxy-1,4-benzoquinone <=> Ubiquinone-8. 2-Octaprenyl-3-methyl-5-hydroxy-6-methoxy-1,4-benzoquinone + S-Adenosyl-L-methionine <=> Ubiquinone-8 + S-Adenosyl-L-homocysteine (R05614, EC 2.1.1.64). Catalysed by 2-polyprenyl-6-hydroxyphenyl methylase / 3-demethylubiquinone-9 3-methyltransferase: ubiG.
  meso-2,3-Butanediol <=> (S)-Acetoin. meso-2,3-Butanediol + NAD+ <=> (S)-Acetoin + NADH + H+ (R10504, EC 1.1.1.-). Catalysed by (R,R)-butanediol dehydrogenase / meso-butanediol dehydrogenase / diacetyl reductase: HZS52_15180.
  UDP-glucose <=> D-Glucose 1-phosphate. UTP + D-Glucose 1-phosphate <=> Diphosphate + UDP-glucose (R00289, EC 2.7.7.9). Catalysed by UTP--glucose-1-phosphate uridylyltransferase: galU (HZS52_16935).
  D-Fructose <=> D-Fructose 6-phosphate. ATP + D-Fructose <=> ADP + D-Fructose 6-phosphate (R00760, EC 2.7.1.4). Catalysed by fructokinase: HZS52_14660.
  Sucrose <=> D-Fructose. Sucrose + H2O <=> D-Fructose + D-Glucose (R00801, EC 3.2.1.20). Catalysed by alpha-glucosidase: HZS52_14520, HZS52_14550.
  (S)-3-Methyl-2-oxopentanoic acid + Enzyme N6-(lipoyl)lysine <=> [Dihydrolipoyllysine-residue (2-methylpropanoyl)transferase] S-(2-methylbutanoyl)dihydrolipoyllysine + CO2 (R04225, EC 1.2.4.4). Catalysed by 2-oxoisovalerate dehydrogenase E1 component subunit alpha: HZS52_16260; 2-oxoisovalerate dehydrogenase E1 component subunit beta: HZS52_16265.
  Enzyme N6-(dihydrolipoyl)lysine + NAD+ <=> Enzyme N6-(lipoyl)lysine + NADH + H+ (R07618, EC 1.8.1.4). Catalysed by dihydrolipoyl dehydrogenase: lpdA.

Other genes on the map:
  plsX (HZS52_18990): phosphate acyltransferase PlsX [K03621; EC 2.3.1.274]
  HZS52_23415: lysine N(6)-hydroxylase/L-ornithine N(5)-oxygenase family protein [K10531; EC 1.14.13.195, 1.14.13.196]
  HZS52_19085: carbon-nitrogen hydrolase [K12251; EC 3.5.1.53]

The pathway described above: Biosynthesis of secondary metabolites - Vreelandella titanicae
KEGG pathway htt01110

Modules complete in this genome:
  Valine/isoleucine biosynthesis, pyruvate => valine / 2-oxobutanoate => isoleucine (M00019)
  Shikimate pathway, phosphoenolpyruvate + erythrose-4P => chorismate (M00022)
  Tryptophan biosynthesis, chorismate => tryptophan (M00023)
  Riboflavin biosynthesis, plants and bacteria, GTP => riboflavin/FMN/FAD (M00125)
  Histidine biosynthesis, PRPP => histidine (M00026)
  Glyoxylate cycle (M00012)
  Ubiquinone biosynthesis, prokaryotes, chorismate (+ polyprenyl-PP) => ubiquinol (M00117)
  Pantothenate biosynthesis, valine/L-aspartate => pantothenate (M00119)
  Threonine biosynthesis, aspartate => homoserine => threonine (M00018)
  Heme biosynthesis, plants and bacteria, glutamate => heme (M00121)
  Leucine biosynthesis, 2-oxoisovalerate => 2-oxoisocaproate (M00432)
  dTDP-L-Rha biosynthesis, Glc-1P => dTDP-L-Rha (M00793)

Related pathways:
  Glycolysis / Gluconeogenesis; Citrate cycle (TCA cycle); Pentose phosphate pathway; Ascorbate and aldarate metabolism; Mycolic acid biosynthesis; Ubiquinone and other terpenoid-quinone biosynthesis; Arginine biosynthesis; Purine metabolism; Alanine, aspartate and glutamate metabolism; Glycine, serine and threonine metabolism; Monobactam biosynthesis; Cysteine and methionine metabolism; Valine, leucine and isoleucine degradation; Valine, leucine and isoleucine biosynthesis; Lysine biosynthesis; Carbapenem biosynthesis; Histidine metabolism; Tryptophan metabolism; Phenylalanine, tyrosine and tryptophan biosynthesis; Novobiocin biosynthesis; Phenazine biosynthesis; Phosphonate and phosphinate metabolism; Cyanoamino acid metabolism; Starch and sucrose metabolism; Streptomycin biosynthesis; Polyketide sugar unit biosynthesis; Acarbose and validamycin biosynthesis; Glycerophospholipid metabolism; alpha-Linolenic acid metabolism; Glyoxylate and dicarboxylate metabolism; Butanoate metabolism; Riboflavin metabolism; Pantothenate and CoA biosynthesis; Porphyrin metabolism; Terpenoid backbone biosynthesis; Biosynthesis of various alkaloids; Biosynthesis of various plant secondary metabolites
